Lreu_LR12 (Lactobacillus_reuteri_MM41A_GEM): genome-scale metabolic model of Limosilactobacillus reuteri

The model has 985 reactions, 888 metabolites and 961 genes. Metabolites by compartment: cytosol 736, extracellular space 107, default 45.
The model file names no subsystems; reactions are grouped by the subsystem or pathway that their identifiers have in BiGG, VMH, KEGG or MetaCyc, so a group may be only a fragment of its pathway.

Subsystems (reactions, genes):
- Transport: 109, 206
- Exchange and demand reactions: 105, 0
- Reactions with no subsystem: 96, 116
- Cofactor and Prosthetic Group Biosynthesis: 91, 94
- Cell Envelope Biosynthesis: 87, 41
- Nucleotide Salvage Pathway: 79, 72
- Alternate Carbon Metabolism: 48, 92
- Transport, extracellular: 40, 23
- Membrane Lipid Metabolism: 25, 26
- Glycerophospholipid metabolism: 25, 11
- Purine and Pyrimidine Biosynthesis: 21, 34
- tRNA charging: 19, 24
- Tyrosine, Tryptophan, and Phenylalanine Metabolism: 16, 24
- Glycolysis / Gluconeogenesis: 16, 54
- Amino Acid Metabolism: 15, 13
- Methionine Metabolism: 15, 17
- Arginine and proline metabolism: 14, 23
- Threonine and Lysine Metabolism: 14, 26
- Folate Metabolism: 11, 15
- Citric Acid Cycle: 9, 23
- Pentose phosphate pathway: 8, 15
- Oxidative Phosphorylation: 8, 15
- Sterol Biosynthesis: 7, 5
- Alanine and Aspartate Metabolism: 6, 9
- Glycine and Serine Metabolism: 6, 13
- Peptidoglycan Metabolism: 6, 4
- Pyruvate metabolism: 5, 20
- Anaplerotic Reactions: 5, 8
- Nitrogen metabolism: 4, 7
- Cysteine Metabolism: 4, 8
- Purine metabolism: 4, 7
- Metabolite Repair: 4, 2
- Butanoate metabolism: 3, 1
- Nucleotide Metabolism: 3, 5
- Fatty Acid Metabolism: 3, 1
- Pyrimidine metabolism: 3, 2
- Valine, leucine and isoleucine degradation: 3, 4
- Carbohydrate Metabolism: 2, 3
- Nucleotides and nucleic acids: 2, 3
- Thiamine metabolism: 2, 4
- Methylglyoxal Metabolism: 2, 5
- Membrane bioenergetics: 2, 11
- Riboflavin metabolism: 2, 2
- Amino acids and related molecules: 2, 3
- Cholesterol metabolism: 2, 3
- Carbohydrates and related molecules: 2, 2
- Teichoic acid biosynthesis: 2, 2
- Galactose metabolism: 2, 2
- Glutamate metabolism: 2, 3
- Glycerolipid metabolism: 2, 8
- Histidine metabolism: 2, 4
- Selenoamino acid metabolism: 2, 4
- Transport of unknown mechanism: 1, 0
- IMP Biosynthesis: 1, 3
- 1 2 Propanediol Catabolism: 1, 2
- Peptidoglycan biosynthesis: 1, 2
- Coenzymes and prosthetic groups: 1, 1
- ATP-driven transport: 1, 2
- Biomass and maintenance functions: 1, 2
- Transport, Inner Membrane: 1, 16
- Folate biosynthesis: 1, 1
- Putative Transporters: 1, 1
- Glyoxylate Metabolism: 1, 1
- Starch and sucrose metabolism: 1, 6
- Nicotinate and nicotinamide metabolism: 1, 3
- Vitamins and Cofactor Biosynthesis: 1, 1
- Porphyrin and chlorophyll metabolism: 1, 2
- PEP-dependent transporter: 1, 9
- Tryptophan metabolism: 1, 3
- Polyprenyl Metabolism: 1, 1

Biomass reaction Biomass equation LLA specific: 0.0064 capsular polysaccharide linkage unit LRE specific [default] + 0.00074 DNA composition lactis specific [cytosol] + 0.00015 Lipoteichoic acid n16 with 0 38 ala and 062 gal [cytosol] + 0.119 Peptidoglycan [cytosol] + 0.004201 Protein for biomass lactis specific v3 [cytosol] + 0.00329 RNA biosynthesis lactis [cytosol] + 39.4 ATP [cytosol] + 0.000138 Cardiolipin lactis specific [cytosol] + 0.0002 Coenzyme A [cytosol] + 9.6e-05 Diglucosyl 1 2 diacylglycerol [cytosol] + 39.4 H2O [cytosol] + 1.3e-05 1 lysyl phosphatidyl glycerol LRE specific [default] + 1.3e-05 Monoglucosyl 1 2 diacylglycerol [cytosol] + 0.002 Nicotinamide adenine dinucleotide [cytosol] + 6.1e-05 Phospatidylglycerol Lactis specific [cytosol] + 1e-05 5,6,7,8-Tetrahydrofolate [cytosol] + 1e-05 Thiamine diphosphate [cytosol] + 0.0002 Undecaprenyl diphosphate [cytosol] => 39.4 ADP [cytosol] + 39.4 H+ [cytosol] + 39.4 Phosphate [cytosol]

Biomass reaction Biomass equation LLA specific: 0.0064 capsular polysaccharide linkage unit LRE specific [default] + 0.00074 DNA composition lactis specific [cytosol] + 0.00015 Lipoteichoic acid n16 with 0 38 ala and 062 gal [cytosol] + 0.119 Peptidoglycan [cytosol] + 0.004201 Protein for biomass lactis specific v3 [cytosol] + 0.00329 RNA biosynthesis lactis [cytosol] + 0.000138 Cardiolipin lactis specific [cytosol] + 0.0002 Coenzyme A [cytosol] + 9.6e-05 Diglucosyl 1 2 diacylglycerol [cytosol] + H2O [cytosol] + 1.3e-05 1 lysyl phosphatidyl glycerol LRE specific [default] + 1.3e-05 Monoglucosyl 1 2 diacylglycerol [cytosol] + 0.002 Nicotinamide adenine dinucleotide [cytosol] + 6.1e-05 Phospatidylglycerol Lactis specific [cytosol] + 1e-05 5,6,7,8-Tetrahydrofolate [cytosol] + 1e-05 Thiamine diphosphate [cytosol] + 0.0002 Undecaprenyl diphosphate [cytosol] =>